Riboflavin, FMN and FAD metabolism in Rhodopseudomonas palustris CGA009
Subsystem of Rhodopseudomonas palustris CGA009 SEED model (ModelSEED/ProjectNotebooks), a genome-scale metabolic model of Rhodopseudomonas palustris CGA009. It holds 8 reactions and 6 genes.

- 3 H2O + GTP => PPi + Formate + H+ + 2,5-Diamino-6-(5'-phosphoribosylamino)-4-pyrimidineone in the cytosol. GTP 7,8-8,9-dihydrolase (pyrophosphate-forming) (EC 3.5.4.25), encoded by peg.1088.
- H2O + H+ + 2,5-Diamino-6-(5'-phosphoribosylamino)-4-pyrimidineone => NH3 + 5-Amino-6--5-phosphoribosylaminouracil in the cytosol. 2,5-Diamino-6-hydroxy-4-(5-phosphoribosylamino)-pyrimidine (EC 3.5.4.26), encoded by peg.2712.
- NADP + 5-Amino-6--5-phosphoribitylaminouracil <=> NADPH + H+ + 5-Amino-6--5-phosphoribosylaminouracil in the cytosol. 5-amino-6-(5-phosphoribitylamino)uracil:NADP+ 1'-oxidoreductase (EC 1.1.1.193), encoded by peg.2712.
- D-Ribulose5-phosphate => Formate + H+ + 3-4-dihydroxy-2-butanone4-phosphate in the cytosol. 3,4-Dihydroxy-2-butanone 4-phosphate synthase (EC 4.1.99.12), encoded by peg.1088.
- 4--1-D-Ribitylamino-5-aminouracil + 3-4-dihydroxy-2-butanone4-phosphate <=> 2 H2O + Phosphate + H+ + 6-7-Dimethyl-8--1-D-ribityllumazine in the cytosol. 6,7-Dimethyl-8-(1-D-ribityl)lumazine:6,7-dimethyl-8-(1-D-ribityl) (EC 2.5.1.9), encoded by peg.2714 or peg.4342.
- 2 6-7-Dimethyl-8--1-D-ribityllumazine => Riboflavin + 4--1-D-Ribitylamino-5-aminouracil in the cytosol. 6,7-Dimethyl-8-(1-D-ribityl)lumazine:6,7-dimethyl-8-(1-D-ribityl) (EC 2.5.1.9), encoded by peg.2713.
- ATP + Riboflavin <=> ADP + FMN in the cytosol. ATP:riboflavin 5'-phosphotransferase (EC 2.7.1.26), encoded by peg.4358.
- ATP + FMN => PPi + FAD in the cytosol. ATP:FMN adenylyltransferase (EC 2.7.7.2), encoded by peg.4358.